One subsystem of iVM679 (opencobra/m_model_collection), a genome-scale metabolic model of an organism or community that the file does not name: 7 reactions.
The model file names no subsystems; reactions are grouped by the subsystem or pathway that their identifiers have in BiGG, VMH, KEGG or MetaCyc, so a group may be only a fragment of its pathway.

- r5p + atp <=> prpp + h + amp in the cytoplasm. phosphoribosylpyrophosphate synthetase (EC 2.7.6.1), no gene assigned.
- glu-L + imacp => akg + hisp in the cytoplasm. histidinol-phosphate transaminase (EC 2.6.1.9), no gene assigned.
- h2o + carn <=> his-L + ala-B in the cytoplasm. Nalpha-(beta-alanyl)-L-histidine hydrolase, no gene assigned.
- his-L <=> nh3 + urcan in the cytoplasm. L-Histidine ammonia-lyase, no gene assigned.
- 4izp <=> h2o + urcan in the cytoplasm. 4,5-Dihydro-4-oxo-5-imidazolepropanoate hydro-lyase, no gene assigned.
- glu-L + 5forthf <=> forglu + thf in the cytoplasm. 5-Formiminotetrahydrofolate:L-glutamate N-formiminotransferase, no gene assigned.
- h2o + 4izp <=> h + forglu in the cytoplasm. 4-imidazolone-5-propanoate amidohydrolase, no gene assigned.

Subsystem: Histidine metabolism